One subsystem of Lactobacillus plantarum strain Nizo2855 (Tjmoutinho/Lactobacillus), a genome-scale metabolic model of Lactiplantibacillus plantarum: 10 reactions and 8 genes.
The model file names no subsystems; reactions are grouped by the subsystem or pathway that their identifiers have in BiGG, VMH, KEGG or MetaCyc, so a group may be only a fragment of its pathway.

1. 2-amino-4-hydroxy-6-(D-erythro-1,2,3-trihydroxypropyl)-7,8-dihydropteridine glycolaldehyde-lyase, EC 4.1.2.25
   Dihydroneopterin ⇌ Glycolaldehyde + 6-hydroxymethyl dihydropterin  (cytosol)
   Genes: 1590_._219_._peg_._1753

2. ATP:2-amino-4-hydroxy-6-hydroxymethyl-7,8-dihydropteridine 6'-pyrophosphotransferase, EC 2.7.6.3
   ATP + 6-hydroxymethyl dihydropterin ⇌ AMP + H+ + 2-Amino-4-hydroxy-6-hydroxymethyl-7-8-dihydropteridinediphosphate  (cytosol)
   Genes: 1590_._219_._peg_._1752

3. 2-amino-4-hydroxy-6-hydroxymethyl-7,8-dihydropteridine-diphosphate:4-aminobenzoate 2-amino-4-hydroxydihydropteridine-6-methenyltransferase, EC 2.5.1.15
   ABEE + 2-Amino-4-hydroxy-6-hydroxymethyl-7-8-dihydropteridinediphosphate → PPi + H+ + Dihydropteroate  (cytosol)
   Genes: 1590_._219_._peg_._1748 or 1590_._219_._peg_._514

4. 2-amino-4-hydroxy-6-hydroxymethyl-7,8-dihydropteridine:4-aminobenzoate 2-amino-4-hydroxydihydropteridine-6-methenyltransferase, EC 2.5.1.15
   ABEE + 6-hydroxymethyl dihydropterin ⇌ H2O + Dihydropteroate  (cytosol)
   Genes: 1590_._219_._peg_._1748 or 1590_._219_._peg_._514

5. 7,8-dihydropteroate:L-glutamate ligase (ADP-forming), EC 6.3.2.12, 6.3.2.17
   ATP + L-Glutamate + Dihydropteroate → ADP + Phosphate + H+ + Dihydrofolate  (cytosol)
   Genes: (1590_._219_._peg_._1750 or 1590_._219_._peg_._2704) and (1590_._219_._peg_._1750 or 1590_._219_._peg_._2704)

6. GTP 8,9-hydrolase, EC 3.5.4.16
   H2O + GTP → Formamidopyrimidine nucleoside triphosphate  (cytosol)
   Genes: 1590_._219_._peg_._1751 or 1590_._219_._peg_._839

7. formamidopyrimidine nucleoside triphosphate amidohydrolase, EC 3.5.4.16
   H2O + Formamidopyrimidine nucleoside triphosphate ⇌ Formate + H+ + 2,5-Diaminopyrimidine nucleoside triphosphate  (cytosol)
   Genes: 1590_._219_._peg_._1751 or 1590_._219_._peg_._839

8. 2,5-Diaminopyrimidine nucleoside triphosphate mutase, EC 3.5.4.16
   2,5-Diaminopyrimidine nucleoside triphosphate ⇌ 2,5-Diamino-6-(5'-triphosphoryl-3',4'-trihydroxy-2'-oxopentyl)- amino-4-oxopyrimidine  (cytosol)
   Genes: 1590_._219_._peg_._1751 or 1590_._219_._peg_._839

9. 2-Amino-4-hydroxy-6-(erythro-1,2,3-trihydroxypropyl) dihydropteridine triphosphate hydrolase, EC 3.5.4.16
   2,5-Diamino-6-(5'-triphosphoryl-3',4'-trihydroxy-2'-oxopentyl)- amino-4-oxopyrimidine → H2O + 7,8-Dihydroneopterin 3'-triphosphate  (cytosol)
   Genes: 1590_._219_._peg_._1751 or 1590_._219_._peg_._839

10. Tetrahydrofolate:L-glutamate gamma-ligase (ADP-forming), EC 6.3.2.17
   ATP + L-Glutamate + Tetrahydrofolate → ADP + Phosphate + H+ + THF-L-glutamate  (cytosol)
   Genes: (1590_._219_._peg_._1750 or 1590_._219_._peg_._2704) and (1590_._219_._peg_._1750 or 1590_._219_._peg_._2704)

Genes: 1590_._219_._peg_._1748, 1590_._219_._peg_._514, 1590_._219_._peg_._1753, 1590_._219_._peg_._1751, 1590_._219_._peg_._839, 1590_._219_._peg_._1752, 1590_._219_._peg_._1750, 1590_._219_._peg_._2704

Subsystem: Folate biosynthesis